A KEGG organism pathway
Organism: Paenarthrobacter sp. YJN-D (Prokaryotes > Bacteria > Actinomycetota > Paenarthrobacter)
Genes are placed on KEGG's reference pathway by orthology. The organism may not use every step.
Only part of this genome's gene assignments is listed here.

## Genes
  HMI60_09860: NADP-dependent isocitrate dehydrogenase [K00031; EC 1.1.1.42]
  HMI60_03140: acyl-CoA dehydrogenase [K00232; EC 1.3.3.6]
  HMI60_16930: alanine--glyoxylate aminotransferase family protein [K00830; EC 2.6.1.44, 2.6.1.45, 2.6.1.51]
  HMI60_19910: hydroxymethylglutaryl-CoA lyase [K01640; EC 4.1.3.4]
  HMI60_01090: long-chain fatty acid--CoA ligase [K01897; EC 6.2.1.3]
  HMI60_10480: long-chain fatty acid--CoA ligase [K01897; EC 6.2.1.3]
  nudC (HMI60_13250): (GenBank) NAD(+) diphosphatase [K03426; EC 3.6.1.22]
  HMI60_14865: catalase [K03781; EC 1.11.1.6]
  HMI60_02850: superoxide dismutase [K04564; EC 1.15.1.1]

The pathway described above: Peroxisome - Paenarthrobacter sp. YJN-D
KEGG pathway payn04146
Class: Cellular Processes > Transport and catabolism
